B_longum_NCC2705 (cumbof/muODE): L-histidine biosynthesis
Organism: an organism or community that the file does not name
11 reactions and 9 genes.

- ATP + PRPP -> H+ + PPi + Phosphoribosyl-ATP in the cytosol. 1-(5-phospho-D-ribosyl)-ATP:diphosphate phospho-alpha-D-ribosyl-transferase (EC 2.4.2.17), encoded by NC_004307_2_439. KEGG R01071; MetaNetX MNXR96132.
- H2O + Phosphoribosyl-ATP -> 2 H+ + PPi + Phosphoribosyl-AMP in the cytosol. Phosphoribosyl-ATP pyrophosphohydrolase (EC 3.6.1.31), no gene assigned. KEGG R04035; MetaNetX MNXR103155.
- H2O + Phosphoribosyl-AMP <-> phosphoribosylformiminoaicar-phosphate in the cytosol. 1-(5-phospho-D-ribosyl)-AMP 1,6-hydrolase (EC 3.5.4.19), encoded by NC_004307_2_372. KEGG R04037; MetaNetX MNXR103154.
- H+ + phosphoribosylformiminoaicar-phosphate <-> phosphoribulosylformimino-AICAR-phosphate in the cytosol. N-(5'-Phospho-D-ribosylformimino)-5-amino-1- (5''-phospho-D-ribosyl)-4-imidazolecarboxamide ketol-isomerase (EC 5.3.1.16), encoded by NC_004307_2_140. KEGG R04640; MetaNetX MNXR103169.
- 2 H+ + L-Glutamate + D-erythro-imidazol-glycerol-phosphate + AICAR <-> L-Glutamine + phosphoribulosylformimino-AICAR-phosphate in the cytosol. Imidazole-glycerol-3-phosphate synthase (EC 4.3.2.10), encoded by NC_004307_2_139 and NC_004307_2_371. KEGG R04558; MetaNetX MNXR100811.
- H2O + L-histidinol-phosphate -> Phosphate + L-Histidinol in the cytosol. L-Histidinol-phosphate phosphohydrolase (EC 3.1.3.15), encoded by NC_004307_2_1813. KEGG R03013; MetaNetX MNXR100642.
- H2O + 2 NAD + L-Histidinol -> 3 H+ + 2 NADH + L-Histidine in the cytosol. L-Histidinol:NAD+ oxidoreductase (EC 1.1.1.23), encoded by NC_004307_2_135. KEGG R01158; MetaNetX MNXR100587.
- NAD + L-Histidinol <-> H+ + NADH + L-Histidinal in the cytosol. L-Histidinol:NAD+ oxidoreductase (EC 1.1.1.23), encoded by NC_004307_2_135. KEGG R03012; MetaNetX MNXR107887.
- H2O + NAD + L-Histidinal -> 2 H+ + NADH + L-Histidine in the cytosol. L-Histidinal:NAD+ oxidoreductase (EC 1.1.1.23), encoded by NC_004307_2_135. KEGG R01163; MetaNetX MNXR106847.
- 2-Oxoglutarate + L-histidinol-phosphate <-> L-Glutamate + imidazole acetol-phosphate in the cytosol. 5-Amino-2-oxopentanoate:2-oxoglutarate aminotransferase (EC 2.6.1.9), encoded by NC_004307_2_136. KEGG R03243; MetaNetX MNXR95852.
- D-erythro-imidazol-glycerol-phosphate -> H2O + imidazole acetol-phosphate in the cytosol. D-erythro-1-(Imidazol-4-yl)glycerol 3-phosphate hydro-lyase (EC 4.2.1.19), encoded by NC_004307_2_137. KEGG R03457; MetaNetX MNXR100813.